A KEGG organism pathway
Organism: Parabacteroides johnsonii (Prokaryotes > Bacteria > Bacteroidota > Parabacteroides)
The steps and any description are KEGG's general ones. This genome's genes are matched to them by orthology.

Reactions:
2-Carboxy-2,5-dihydro-5-oxofuran-2-acetate => 2-Oxo-2,3-dihydrofuran-5-acetate. 2-Carboxy-2,5-dihydro-5-oxofuran-2-acetate <=> 2-Oxo-2,3-dihydrofuran-5-acetate + CO2 (R03470, EC 4.1.1.44). Catalysed by 4-carboxymuconolactone decarboxylase: LK449_01780, LK449_06955, LK449_06990.

This pathway is Degradation of aromatic compounds - Parabacteroides johnsonii.
KEGG pathway pjo01220
Class: Pathway map

Microorganisms are known to be capable of degrading diverse chemical substances including man-made chemicals in the environment that are mostly aromatic compounds. This diagram illustrates combination patterns of reaction modules for biodegradation of aromatic compounds, consisting of three main types of ring dihydroxylation modules, followed by meta- or ortho-cleavage modules, together with an optional preprocessing module for converting methyl group to carboxyl group on the aromatic ring.
